One subsystem of athaliana_plastidial_thylakoid_052324 (samseaver/omic_amn_mm), a genome-scale metabolic model of Arabidopsis thaliana: 3 reactions and 30 genes.
The model file names no subsystems; reactions are grouped by the subsystem or pathway that their identifiers have in BiGG, VMH, KEGG or MetaCyc, so a group may be only a fragment of its pathway.

1. NADP+:ferredoxin oxidoreductase, EC 1.18.1.2
   2 Reduced-ferredoxins + NADP + H+ → 2 Oxidized-ferredoxins + NADPH  (d0)
   Genes: FNR2 or RFNR2 or RFNR1 or FNR1

2. cytochrome b6/ complex, EC 1.10.9.1, 1.10.99.1
   Plastoquinol-9 [d0] + 2 Oxidized-Plastocyanins [d0] + 2 H+ [d0] → Plastoquinone A [d0] + 4 H+ [y0] + 2 Plastocyanin-Reduced [d0]
   Genes: petA or petB or PETC or petD or petG or AT2G26500 or petN

3. H2O:plastoquinone reductase (light-dependent), EC 1.10.3.9
   2 H2O [d0] + 2 Plastoquinone A [d0] + 4 hn [d0] + 4 H+ [d0] → O2 [d0] + 2 Plastoquinol-9 [d0] + 4 H+ [y0]
   Genes: psbE or psbF or psbC or psbB or psbA or psbD or PSB27 or psbH or psbI or psbJ or psbK or psbL or psbM or PSBR or psbT or AT1G51400 or PSBTN or PSBW or psbZ

Subsystem: oxygenic photosynthesis